Lactobacillus nodensis DSM 19682 = JCM 14932 = NBRC 107160 (Tjmoutinho/Lactobacillus): Pyruvate metabolism
Organism: Companilactobacillus nodensis DSM 19682 = JCM 14932 = NBRC 107160
12 reactions and 16 genes.
The model file names no subsystems; reactions are grouped by the subsystem or pathway that their identifiers have in BiGG, VMH, KEGG or MetaCyc, so a group may be only a fragment of its pathway.

- 2 Cytochrome c3+ + D-Lactate <-> Pyruvate + 2 H+ + 2 Cytochrome c2+ in the cytosol. (R)-Lactate:ferricytochrome-c 2-oxidoreductase (EC 1.1.2.4), encoded by 1423775_._5_._peg_._1067 or 1423775_._5_._peg_._1069 or 1423775_._5_._peg_._644.
- O2 + Phosphate + Pyruvate + H+ -> CO2 + H2O2 + Acetylphosphate in the cytosol. Pyruvate:oxygen 2-oxidoreductase (phosphorylating) (EC 1.2.3.3), encoded by 1423775_._5_._peg_._1693.
- PPi + Acetate <-> Phosphate + Acetylphosphate in the cytosol. diphosphate:acetate phosphotransferase (EC 2.7.2.12), encoded by 1423775_._5_._peg_._1991 or 1423775_._5_._peg_._2315.
- H2O + ATP + Pyruvate -> Phosphate + AMP + Phosphoenolpyruvate + 3 H+ in the cytosol. ATP:pyruvate,water phosphotransferase (EC 2.7.9.2), encoded by 1423775_._5_._peg_._413.
- ATP + Phosphate + Pyruvate <-> PPi + AMP + Phosphoenolpyruvate + 2 H+ in the cytosol. ATP:pyruvate,phosphate phosphotransferase (EC 2.7.9.1), encoded by 1423775_._5_._peg_._555.
- NAD + D-Lactate <-> NADH + Pyruvate + H+ in the cytosol. (R)-Lactate:NAD+ oxidoreductase (EC 1.1.1.28), encoded by (1423775_._5_._peg_._1067 or 1423775_._5_._peg_._1069 or 1423775_._5_._peg_._644) or (1423775_._5_._peg_._1067 or 1423775_._5_._peg_._1069 or 1423775_._5_._peg_._644).
- 2 Cytochrome c3+ + L-Lactate <-> Pyruvate + 2 H+ + 2 Cytochrome c2+ in the cytosol. (S)-Lactate:ferricytochrome-c 2-oxidoreductase (EC 1.1.2.3), encoded by 1423775_._5_._peg_._1786 or 1423775_._5_._peg_._182 or 1423775_._5_._peg_._938.
- Acetyl-CoA + Formate <-> CoA + Pyruvate in the cytosol. Acetyl-CoA:formate C-acetyltransferase (EC 2.3.1.54), encoded by 1423775_._5_._peg_._1105.
- Oxaloacetate + H+ -> CO2 + Pyruvate in the cytosol. oxaloacetate carboxy-lyase (pyruvate-forming) (EC 1.1.1.38, 1.1.1.40, 4.1.1.112), encoded by 1423775_._5_._peg_._827.
- NAD + L-Malate -> NADH + CO2 + Pyruvate in the cytosol. (S)-malate:NAD+ oxidoreductase (decarboxylating) (EC 1.1.1.38, 1.1.1.39), encoded by 1423775_._5_._peg_._711.
- NADP + L-Malate -> NADPH + CO2 + Pyruvate in the cytosol. (S)-Malate:NADP+ oxidoreductase(oxaloacetate-decarboxylating) (EC 1.1.1.40), encoded by 1423775_._5_._peg_._935.
- L-Lactate <-> Formate + Acetaldehyde in the cytosol. (S)-lactate acetaldehyde-lyase (formate-forming) (EC 4.1.2.36), encoded by 1423775_._5_._peg_._542.